One subsystem of iBsu1147 (felipeg210303/GEMcompare), a genome-scale metabolic model of Bacillus subtilis subsp. subtilis str. 168: 7 reactions and 5 genes.
The model file names no subsystems; reactions are grouped by the subsystem or pathway that their identifiers have in BiGG, VMH, KEGG or MetaCyc, so a group may be only a fragment of its pathway.

- ATP + UMP -> ADP + UDP in the cytosol. Uridylate kinase (EC 2.7.4.-), encoded by pyrH.
- ATP + CMP -> ADP + CDP in the cytosol. Cytidylate kinase (EC 2.7.4.14), encoded by cmk.
- ATP + dADP -> ADP + dATP in the cytosol. Nucleoside diphosphate kinase (EC 2.7.4.6), encoded by ndk.
- ATP + Deoxyguanosine -> ADP + dGMP in the cytosol. Deoxyadenosine kinase (EC 2.7.1.76)|Deoxyguanosine kinase (EC 2.7.1.113), encoded by dck or dgk.
- ATP + dTDP -> ADP + dTTP in the cytosol. Nucleoside diphosphate kinase (EC 2.7.4.6), encoded by ndk.
- dUMP + H2O -> Deoxyuridine + H+ + Orthophosphate in the cytosol. 5'-nucleotidase (dUMP),mitochondrial (EC 3.1.3.5, 3.1.3.89), no gene assigned.
- ATP + dCDP -> ADP + dCTP in the cytosol. Nucleoside diphosphate kinase (EC 2.7.4.6), encoded by ndk.

Subsystem: Nucleotides